Reactions with no subsystem in Mycobacterium gordonae
Subsystem of 1778.48 (emmamglass/ProbioticsAndWomensHealth), a genome-scale metabolic model of Mycobacterium gordonae. It holds 120 reactions and 250 genes.
The model names genes by KEGG entries, such as masy:DPH57_24730. These are probably homologs, not this organism's own genes.

1. 2-Propyn-1-al:NAD+ oxidoreductase (rxn32956_c), EC 1.2.1.3
   2-Propyn-1-al + H2O + NAD <=> Propynoate + NADH + 2 H+  (cytosol)
   Genes: masy:DPH57_24730 or mchi:AN480_06985 or fre:Franean1_3281 or msg:MSMEI_0320 or myo:OEM_16600 or mft:XA26_02710 or mit:OCO_06050 or gai:IMCC3135_15985 or mmm:W7S_06085 or bug:BC1001_5191 or mjl:Mjls_4144 or fal:FRAAL2896 or mkn:MKAN_16070 or mmi:MMAR_0472 or mphl:MPHLCCUG_04190 or mjd:JDM601_3733 or mkn:MKAN_05790 or mrh:MycrhN_0082 or mjd:JDM601_3806

2. dTDPglucose 4-epimerase (rxn32605_c), EC 5.1.3.2
   dTDPglucose <=> dTDP-galactose  (cytosol)
   Genes: mmc:Mmcs_3760 or thy:A3L12_02980 or halu:HUG12_21325 or mmi:MMAR_0829 or mes:Meso_0785 or gob:Gobs_3468 or mli:MULP_03302 or cwo:Cwoe_5315 or mkn:MKAN_09860 or kfl:Kfla_2495 or mmm:W7S_02120

3. (S)-2-Acetolactate pyruvate-lyase (carboxylating) (rxn34626_c), EC 2.2.1.6
   2-Hydroxyethyl-ThPP + Pyruvate <=> TPP + (2S)-2-hydroxy-2-methyl-3-oxobutanoate  (cytosol)
   Genes: mmae:MMARE11_16300 or mchi:AN480_14320 or mkn:MKAN_23525 or mce:MCAN_35231 or mfj:MFLOJ_30780

4. (S)-2-Aceto-2-hydroxybutanoate pyruvate-lyase (carboxylating) (rxn31792_c), EC 2.2.1.6
   2-Oxobutyrate + 2-Hydroxyethyl-ThPP <=> 2-Aceto-2-hydroxybutanoate + TPP  (cytosol)
   Genes: mmae:MMARE11_16300 or mchi:AN480_14320 or mkn:MKAN_23525 or mce:MCAN_35231 or mfj:MFLOJ_30780

5. 2-Acetolactate pyruvate-lyase (carboxylating) (rxn33391_c), EC 2.2.1.6
   Pyruvate + 2-Hydroxyethyl-ThPP <=> TPP + ALCTT  (cytosol)
   Genes: mmae:MMARE11_16300 or mchi:AN480_14320 or mkn:MKAN_23525 or mce:MCAN_35231 or mfj:MFLOJ_30780

6. Pled (rxn26310_c), EC 2.7.7.65
   2 GTP <=> cdiGMP + 2 PPi + 2 H+  (cytosol)
   Genes: wma:WM2015_2827 or fra:Francci3_2523 or cpaf:C6V80_04745 or din:Selin_2550 or dov:DSCO28_27300 or scl:sce1764 or aez:C3E78_12030 or mmet:MCMEM_0128 or mzi:HWN40_06070 or mpy:Mpsy_3013 or nmv:NITMOv2_0315 or azm:DM194_07610 or pca:Pcar_1107 or acp:A2cp1_0598 or rhb:NY08_1527 or mrm:A7982_09144 or psin:CAK95_22000

7. Phosphodiesterase (Misleading) (rxn26073_c), EC 3.1.4.52
   H2O + cdiGMP <=> 5'-Phosphoguanylyl(3'->5')guanosine + H+  (cytosol)
   Genes: ksc:CD178_02739

8. (3R)-3-hydroxyacyl-CoA hydro-lyase (rxn16544_c), EC 4.2.1.119
   (R)-3-Hydroxyacyl-CoA <=> trans-2-Enoyl-CoA + H2O  (cytosol)
   Genes: nmg:Nmag_3411 or pcay:FRD00_09620 or npl:FGF80_15965 or htu:Htur_2338 or naj:B1756_11370

9. Sterol Nadph Oxygen Oxidoreductase 14 Methyl Cleaving (rxn31478_c)
   2 Obtusifoliol + 2 NADPH + 3 O2 => 2 delta8,14 -Sterol + 2 H2O + 2 NADP + 2 Formate + 4 H+  (cytosol)
   Genes: mfj:MFLOJ_41800 or mah:MEALZ_0770 or mmai:sS8_2580 or mrm:A7982_00879 or samy:DB32_006288 or mca:MCA2711 or sini:GT972_07865

10. Lanosterol Nadph Oxygen Oxidoreductase 14 Methyl Cleaving (rxn31477_c)
   2 Lanosterol + 2 NADPH + 3 O2 => 2 4,4-Dimethyl-5alpha-cholesta-8,14,24-trien-3beta-ol + 2 H2O + 2 NADP + 2 Formate + 4 H+  (cytosol)
   Genes: mfj:MFLOJ_41800 or mah:MEALZ_0770 or mmai:sS8_2580 or mrm:A7982_00879 or samy:DB32_006288 or mca:MCA2711 or sini:GT972_07865

11. 2-oxoglutarate synthase (rxn31312_c), EC 1.2.7.3
   CO2 + H+ + Succinyl-CoA + Reducedferredoxin <=> CoA + 2-Oxoglutarate + Oxidizedferredoxin  (cytosol)
   Genes: mpa:MAP_2277c or mav:MAV_1718

12. (FeFe)-hydrogenase (rxn35454_c), EC 1.12.7.2, 1.12.99.-
   2 H+ + 2 Reducedferredoxin <=> H2 + 2 Oxidizedferredoxin  (cytosol)
   Genes: bana:BARAN1_0182 or mfo:Metfor_0144 or mif:Metin_0383 or barc:AOA65_1722 or tsc:TSC_c14200 or thg:TCELL_1277 or bih:BIP78_0246 or nth:Nther_0884 or vai:BU251_04515 or acf:AciM339_1163

13. Hydrogen-sulfide:ferredoxin oxidoreductase (rxn35488_c), EC 1.8.7.1
   7 H+ + Selenite + 6 Reducedferredoxin <=> 3 H2O + Selenide + 6 Oxidizedferredoxin  (cytosol)
   Genes: mfj:MFLOJ_53160

14. Zeta Carotene Hydrogen Donor Oxygen Oxidoreductase (rxn31452_c)
   Neurosporene + H2 => zeta-Carotene  (cytosol)
   Genes: mshg:MSG_01540 or mcht:MCHIJ_49090 or pig:EGT29_06770

15. rxn41598_c, EC 1.18.6.2
   40 H2O + 40 ATP + N2 + 12 Reduced-ferredoxins <=> 40 ADP + 40 Phosphate + 2 NH3 + 26 H+ + 3 H2 + 12 Oxidized-ferredoxins  (cytosol)

16. Aconitate Hydratase, Glyoxysome (rxn35518_c), EC 4.2.1.3
   Citrate <=> Isocitrate  (cytosol)
   Genes: hyf:DTO96_101282 or mpa:MAP_1201c

17. Dihydrolipoamide Dehydrogenase (rxn38078_c), EC 1.8.1.4
   Dihydrolipoamide + NAD <=> Lipoamide + NADH + H+  (cytosol)
   Genes: aey:CDG81_08295 or gsb:GSUB_12350 or pcq:PcP3B5_36010 or pgm:PGRAT_22890 or mab:MAB_0894c or mtim:DIR46_25620 or mshg:MSG_00681

18. 3-Methyl-2-Oxobutanoate:Lipoamide Oxidoreductase(Decarboxylating And Acceptor-2-Methylpropanoylating) (rxn30541_c), EC 1.2.4.4
   H+ + 3-Methyl-2-oxobutanoate + Lipoamide => S-(2-Methylpropionyl)-dihydrolipoamide + CO2  (cytosol)
   Genes: sta:STHERM_c19760 or palg:HFP57_16350 or mrh:MycrhN_0137 or mthn:4412656_03742

19. 2-oxoisovalerate dehydrogenase, putative / 3-methyl-2-oxobutanoate dehydrogenase, putative / branched-chain alpha-keto acid dehydrogenase E1 alpha subunit, putative (rxn31250_c), EC 1.2.4.4
   2-Oxo-3-methylvalerate + H+ + Lipoamide <=> S-(2-Methylbutanoyl)-dihydrolipoamide + CO2  (cytosol)
   Genes: sta:STHERM_c19760 or palg:HFP57_16350 or mrh:MycrhN_0137 or mthn:4412656_03742

20. PYRUVATEDECARB-RXN (rxn38276_c), EC 1.2.4.1
   Pyruvate + H+ + Lipoamide => CO2 + S-Acetyldihydrolipoamide  (cytosol)
   Genes: mab:MAB_0897c or swi:Swit_0839 or mav:MAV_2196 or mmae:MMARE11_38540 or mab:MAB_0896c

21. Cyanoglycoside glucohydrolase (rxn32425_c), EC 3.2.1.21
   Cyanoglycoside + H2O <=> Cyanohydrin + D-Glucose  (cytosol)
   Genes: mtu:Rv0186 or now:GBF35_11770 or lxy:O159_27230 or psei:GCE65_08370 or mfol:DXT68_14260

22. Monocarboxylic acid amide amidohydrolase (rxn06522_c), EC 3.5.1.4
   Monocarboxylic acid amide + H2O <=> Carboxylic acid + NH3  (cytosol)
   Genes: mkn:MKAN_06715 or mrh:MycrhN_1728 or lagg:B0E33_10030 or mmes:MMSR116_08610 or vei:Veis_0353 or mmi:MMAR_3673 or mfj:MFLOJ_16190 or mnv:MNVI_08360

23. 2-Acylglycerol Acylhydrolase (rxn00984_c), EC 3.1.1.23
   2-Glyceride + H2O <=> Carboxylic acid + H+ + Glycerol  (cytosol)
   Genes: dja:HY57_04345 or dtx:ATSB10_26500

24. cardiolipin synthase (periplasmic, n-C18:0) (rxn08231_c)
   2 Phosphatidylglycerol dioctadecanoyl <=> Glycerol + cardiolipin tetraoctadecanoyl  (cytosol)

25. cardiolipin hydrolase (periplasm, n-C18:0) (rxn08224_c)
   cardiolipin tetraoctadecanoyl + H2O <=> 1,2-dioctadecanoyl-sn-glycerol 3-phosphate + Phosphatidylglycerol dioctadecanoyl  (cytosol)

26. Phospholipase A1 (phosphatidate, n-C18:0) (periplasm) (rxn09128_c), EC 3.1.1.32
   H2O + 1,2-dioctadecanoyl-sn-glycerol 3-phosphate <=> H+ + ocdca + 2-octadecanoyl-sn-glycerol 3-phosphate  (cytosol)

27. Lysophospholipase L2 (2-acylglycerophosphotidate, n-C18:0) (rxn08822_c), EC 3.1.1.5
   2-octadecanoyl-sn-glycerol 3-phosphate + H2O <=> ocdca + 2 H+ + Glycerol-3-phosphate  (cytosol)

28. Phosphatidylglycerol synthase (n-C16:0) (rxn09111_c), EC 2.7.8.5
   CDP-1,2-dihexadecanoylglycerol + Glycerol-3-phosphate <=> CMP + Phosphatidylglycerophosphate dihexadecanoyl  (cytosol)

29. Lipid composition (lipid_rxn)
   0.005 Phosphatidylglycerophosphate ditetradecanoyl + 0.005 Phosphatidylglycerophosphate dihexadecanoyl + 0.005 Phosphatidylglycerol dioctadecanoyl + 0.005 Diglucosyl-1,2 dipalmitoylglycerol + 0.005 Diglucosyl-1,2 dimyristoylglycerol + 0.005 Monoglucosyl-1,2 dipalmitoylglycerol + 0.005 Monoglucosyl-1,2 dimyristoylglycerol => Lipid  (cytosol)

30. Biomass Reaction (biomass_GmPos)
   0.4 Protein biosynthesis + 0.15 RNA transcription + 0.05 DNA replication + 0.05 Lipid + 0.2 Cell Wall polymer + 0.2 Cofactor Pool + 20 H2O + 20 ATP => Biomass + 20 ADP + 20 Phosphate  (cytosol)

31. Lysophospholipase L2 (2-acylglycerophosphotidate, n-C16:0) (rxn08820_c), EC 3.1.1.5
   H2O + 2-hexadecanoyl-sn-glycerol 3-phosphate <=> 2 H+ + Glycerol-3-phosphate + Palmitate  (cytosol)

32. Lysophospholipase L2 (2-acylglycerophosphotidate, n-C14:0) (rxn08818_c), EC 3.1.1.5
   2-tetradecanoyl-sn-glycerol 3-phosphate + H2O <=> 2 H+ + Glycerol-3-phosphate + Myristic acid  (cytosol)

33. Phosphatidylglycerol synthase (n-C14:0) (rxn09109_c), EC 2.7.8.5
   Glycerol-3-phosphate + CDP-1,2-ditetradecanoylglycerol <=> CMP + Phosphatidylglycerophosphate ditetradecanoyl  (cytosol)

34. Fatty acid oxidation (tetradecanoate:ubiquinone) (rxn13697_c)
   Myristic acid + 6 H2O + ATP + 6 NAD + 7 CoA + 6 Ubiquinone-8 <=> 6 NADH + PPi + AMP + 7 Acetyl-CoA + 7 H+ + 6 Ubiquinol-8  (cytosol)

35. Acetyl-Coa Carboxylase (Biotin-Dependent) (rxn34705_c), EC 6.4.1.2
   Carboxybiotin-carboxyl-carrier protein + Acetyl-CoA <=> Holo-[carboxylase] + Malonyl-CoA  (cytosol)
   Genes: bprl:CL2_05950 or mcx:BN42_40171

36. biotin carboxylase (rxn34708_c), EC 6.3.4.14
   ATP + H2CO3 + Holo-[carboxylase] <=> ADP + Phosphate + H+ + Carboxybiotin-carboxyl-carrier protein  (cytosol)
   Genes: mmae:MMARE11_37340 or mao:MAP4_0378 or esj:SJ05684_b54500

37. acetyl-CoA:phosphinothricin N-acetyltransferase (rxn15875_c), EC 2.3.1.183
   L-2-Amino-4-(hydroxymethylphosphinyl)butanoate + Acetyl-CoA <=> N-Acetylphinothricin + CoA + H+  (cytosol)
   Genes: ag:CAA35093

38. Fatty acid oxidation (hexadecanoate:ubiquinone) (rxn13698_c)
   7 H2O + ATP + 7 NAD + 8 CoA + Palmitate + 7 Ubiquinone-8 <=> 7 Ubiquinol-8 + 7 NADH + PPi + AMP + 8 Acetyl-CoA + 8 H+  (cytosol)

39. Cofactor Pool (cofactor_rxn)
   0.005 BIOT + 0.005 PAN + 0.005 Pyridoxol + 0.005 Folate + 0.005 Nicotinamide + 0.005 ABEE + 0.005 Riboflavin + 0.005 Thiamin + 0.005 Co2+ + 0.005 Mn2+ + 0.005 Mg + 0.005 Na+ + 0.005 Ca2+ + 0.005 Fe2+ + 0.005 K+ + 0.005 Cl- + 0.005 Acetyl-CoA + 0.0005 CoA + 0.0005 FAD + 0.005 NAD + 0.005 NADH + 0.005 NADP + 0.005 NADPH + 0.005 ATP + 0.005 ADP + 0.5 Phosphate + 0.005 PPi + 0.005 GTP + 0.005 GDP => Cofactor Pool  (cytosol)

40. Fatty acid oxidation (octadecanoate:ubiquinone) (rxn13699_c)
   8 H2O + ATP + 8 NAD + 9 CoA + ocdca + 8 Ubiquinone-8 <=> 8 NADH + PPi + AMP + 9 Acetyl-CoA + 9 H+ + 8 Ubiquinol-8  (cytosol)

41. Phospholipase A1 (phosphatidate, n-C14:0) (periplasm) (rxn09124_c), EC 3.1.1.32
   H2O + 1,2-ditetradecanoyl-sn-glycerol 3-phosphate <=> H+ + Myristic acid + 2-tetradecanoyl-sn-glycerol 3-phosphate  (cytosol)

42. Phospholipase A1 (phosphatidate, n-C16:0) (periplasm) (rxn09126_c), EC 3.1.1.32
   1,2-dihexadecanoyl-sn-glycerol 3-phosphate + H2O <=> 2-hexadecanoyl-sn-glycerol 3-phosphate + H+ + Palmitate  (cytosol)

43. Protein N6 Octanoyl Lysine Sulfur Sulfurtransferase (rxn31528_c)
   2 S + Protein N6-(octanoyl)lysine + S-Adenosyl-L-methionine <=> L-Methionine + 5'-Deoxyadenosine + Protein N6-(lipoyl)lysine + H+  (cytosol)
   Genes: mcz:BN45_50545

44. Protein biosynthesis (protein_rxn)
   0.5 L-Alanine + 0.25 L-Arginine + 0.5 L-Asparagine + 0.5 L-Aspartate + 0.05 L-Cysteine + 0.25 L-Glutamine + 0.5 L-Glutamate + 0.5 Glycine + 0.05 L-Histidine + 0.5 L-Isoleucine + 0.5 L-Leucine + 0.5 L-Lysine + 0.25 L-Methionine + 0.5 L-Phenylalanine + 0.25 L-Proline + 0.5 L-Serine + 0.5 L-Threonine + 0.05 L-Tryptophan + 0.25 L-Tyrosine + 0.5 L-Valine + H2O + 20 ATP => Protein biosynthesis + 20 ADP + 20 Phosphate  (cytosol)

45. Geranylgeranyl Reductase (rxn31424_c)
   Geranylgeranyl diphosphate + NADPH + 5 H+ <=> NADP + Phytyl diphosphate  (cytosol)
   Genes: brl:BZG35_15510

46. R04592 (rxn15480_c), EC 1.3.99.-
   (25S)-3alpha,7alpha,12alpha-Trihydroxy-5beta-cholestan-26-oyl-CoA + FAD <=> 3alpha,7alpha,12alpha-Trihydroxy-5beta-cholest-24-enoyl-CoA + FADH2  (cytosol)
   Genes: mlb:MLBr02563 or mva:Mvan_2342 or mjl:Mjls_4688

47. rxn03129 (rxn03129_c), EC 1.3.99.-
   3alpha,7alpha-Dihydroxy-5beta-cholestanoyl-CoA + FAD <=> 3alpha,7alpha-Dihydroxy-5beta-cholest-24-enoyl-CoA + FADH2  (cytosol)
   Genes: mlb:MLBr02563 or mva:Mvan_2342 or mjl:Mjls_4688

48. NADH:(quinone-acceptor) oxidoreductase (rxn06429_c), EC 1.6.5.2
   Vitamin K + NADH + H+ <=> Reduced Vitamin K + NAD  (cytosol)
   Genes: soo:FBF35_10240 or dat:HRM2_16600 or dtu:Dtur_0330 or sro:Sros_2210 or mmi:MMAR_1713 or rmr:Rmar_2380 or pact:CA264_10595 or sro:Sros_9088

49. rxn03282 (rxn03282_c), EC 1.1.1.1
   5beta-Cholestane-3alpha,7alpha,26-triol + NAD <=> NADH + H+ + 3alpha,7alpha-Dihydroxy-5beta-cholestan-26-al  (cytosol)
   Genes: esi:Exig_1536 or bpe:BP0777 or myo:OEM_49560 or pca:Pcar_2506 or nfa:NFA_35620 or paj:PAJ_1939

50. 3alpha,7alpha-Dihydroxy-5beta-cholestan-26-al:NAD+ oxidoreductase (rxn33557_c), EC 1.2.1.3
   3alpha,7alpha-Dihydroxy-5beta-cholestan-26-al + H2O + NAD <=> 3alpha,7alpha-Dihydroxy-5beta-cholestanate + NADH + 2 H+  (cytosol)
   Genes: masy:DPH57_24730 or mchi:AN480_06985 or fre:Franean1_3281 or msg:MSMEI_0320 or myo:OEM_16600 or mft:XA26_02710 or mit:OCO_06050 or gai:IMCC3135_15985 or mmm:W7S_06085 or bug:BC1001_5191 or mjl:Mjls_4144 or fal:FRAAL2896 or mkn:MKAN_16070 or mmi:MMAR_0472 or mphl:MPHLCCUG_04190 or mjd:JDM601_3733 or mkn:MKAN_05790 or mrh:MycrhN_0082 or mjd:JDM601_3806

51. rxn02425 (rxn02425_c)
   H2O + L-methylmalonyl-CoA => CoA + H+ + Methylmalonate  (cytosol)
   Genes: abac:LuPra_02950 or led:BBK82_37830

52. 3'-Phosphoadenylylsulfate:phenol sulfotransferase (rxn05946_c), EC 2.8.2.1
   Phenol + 3-phosphoadenylylsulfate => Arylsulfate + Adenosine 3-5-bisphosphate + H+  (cytosol)
   Genes: mmae:MMARE11_21130

53. 3'(2'),5'-BISPHOSPHATE-NUCLEOTIDASE-RXN (rxn32810_c), EC 3.1.3.7
   Adenosine 3-5-bisphosphate + H2O => Phosphate + AMP  (cytosol)
   Genes: mfj:MFLOJ_58330 or kst:KSMBR1_2007 or mkn:MKAN_02350 or mfj:MFLOJ_15550 or dal:Dalk_2742

54. precorrin-6Y C5,15-methyltransferase (decarboxylating) (rxn04051_c), EC 2.1.1.132
   Cobalt-precorrin 6B + 2 S-Adenosyl-L-methionine <=> Cobalt-precorrin 8 + CO2 + 2 S-Adenosyl-homocysteine + H+  (cytosol)
   Genes: mka:MK1037

55. 4-Carboxy-4-hydroxy-2-oxoadipate hydro-lyase (rxn03272_c), EC 4.2.1.80
   4-Carboxy-4-hydroxy-2-oxoadipate <=> 4-Carboxy-2-oxo-3-hexenedioate + H2O  (cytosol)
   Genes: miz:BAB75_13820 or mshg:MSG_04521 or msa:Mycsm_01983

56. R05659 (rxn15544_c)
   2-Inosose => D-2,3-Diketo 4-deoxy-epi-inositol + H2O  (cytosol)
   Genes: kfv:AS188_10250

57. Se-Adenosylselenohomocysteine hydrolase (rxn03378_c), EC 3.3.1.1
   Se-Adenosylselenohomocysteine + H2O <=> Selenohomocysteine + Adenosine  (cytosol)
   Genes: mfj:MFLOJ_21940 or osp:Odosp_1429

58. L-Serine hydro-lyase (adding homocysteine) (rxn03380_c), EC 4.2.1.22
   L-Serine + Selenohomocysteine <=> H2O + Selenocystathionine  (cytosol)
   Genes: mtu:Rv1077

59. D-glucitol:NADP+ oxidoreductase (rxn05085_c), EC 1.1.1.289
   Sorbitol + NADP <=> L-Sorbose + NADPH + H+  (cytosol)
   Genes: mmi:MMAR_2849 or mir:OCQ_24640

60. Acyl-CoA:methylmalonyl-CoA C-acyltransferase (decarboxylating, oxoacyl- and enoyl-reducing) (rxn15529_c), EC 2.3.1.111
   NADPH + 4 H+ + L-methylmalonyl-CoA + Acyl-CoA <=> Multi-methyl-branched acyl-CoA + H2O + NADP + CoA + CO2  (cytosol)
   Genes: mmi:MMAR_1767 or mkn:MKAN_23980 or mfj:MFLOJ_16850 or cpra:CPter91_5287

61. CTP:tRNA cytidylyltransferase (rxn16221_c), EC 2.7.7.72
   tRNA with a 3' cytidine + CTP <=> tRNA with a 3' CC + PPi + H+  (cytosol)
   Genes: dai:Desaci_3292 or chu:CHU_2535 or cia:BEN51_00155

62. ATP:tRNA adenylyltransferase (rxn16223_c), EC 2.7.7.72
   tRNA with a 3' CC + ATP <=> tRNA with a 3' CCA end + PPi + H+  (cytosol)
   Genes: dai:Desaci_3292 or chu:CHU_2535 or cia:BEN51_00155

63. O3-Acetyl-L-serine acetate-lyase (adding hydrogen sulfide) (rxn33241_c), EC 2.5.1.47, 2.5.1.49
   H2S2O3 + O-Acetyl-L-serine + trdrd <=> Acetate + H+ + Sulfite + L-Cysteine + trdox  (cytosol)
   Genes: mkn:MKAN_12885 or mtu:Rv3340 or mkn:MKAN_04640 or pfla:Pflav_073950

64. Citrate Oxaloacetate-Lyase (Forming Acetate From The Pro-S Carboxymethyl Group Of Citrate) (rxn00265_c), EC 4.1.3.6
   Citrate <=> Acetate + Oxaloacetate  (cytosol)
   Genes: mmal:CKJ54_11515 or mav:MAV_0343 or mkn:MKAN_05605 or mmi:MMAR_1583

65. Hydrogen Sulfide Nadp Oxidoreductase (rxn31408_c)
   3 H2O + NADP + H2S <=> NADPH + 5 H+ + Sulfite  (cytosol)
   Genes: mkn:MKAN_04615 or msal:DSM43276_02215 or mul:MUL_1474 or salj:SMD11_1042 or anr:Ana3638_22590

66. O-Succinylhomoserine (Thiol)-Lyase (rxn32907_c), EC 2.5.1.48
   L-Cysteine + O-Succinyl-L-homoserine => Cystathionine + Succinate + H+  (cytosol)
   Genes: mhad:B586_06990

67. Dolichyl-phosphate-D-mannose:protein O-D-mannosyltransferase (rxn11590_c), EC 2.4.1.109
   Protein serine + Dolichyl phosphate D-mannose <=> O-D-Mannosylprotein + H+ + Dolichyl phosphate  (cytosol)
   Genes: mkn:MKAN_08620

68. All-Trans-8'-Apo-Beta-Carotenal:Oxygen 15,15'-Oxidoreductase (Bond-Cleaving) (rxn16443_c), EC 1.13.11.75, 1.14.99.41
   8'-Apo-beta-caroten-8'-al + O2 => (2E,4E,6E)-2,6-Dimethylocta-2,4,6-trienedial + Retinal  (cytosol)
   Genes: syc:syc1315_d or pseu:Pse7367_1699 or mdu:MDUV_40940

69. Fructokinase (rxn33497_c), EC 2.7.1.1, 2.7.1.4
   ATP + D-Fructose <=> ADP + H+ + D-fructose-6-phosphate  (cytosol)
   Genes: mshg:MSG_04110 or micg:GJV80_01630

70. ATP:N-acetyl-D-glucosamine 1-phosphotransferase (rxn15882_c), EC 2.7.1.162
   ATP + N-Acetyl-beta-D-glucosamine <=> 2-acetamido-2-deoxy-1-O-phosphonato-alpha-D-glucopyranose + ADP + H+  (cytosol)
   Genes: mro:MROS_1678

71. Methanol Hydrogen Peroxide Oxidoreductase (rxn31397_c), EC 1.11.1.21, 1.11.1.6, 1.11.1.7
   H2O2 + Methanol => 2 H2O + Formaldehyde  (cytosol)
   Genes: rsa:RSal33209_0845 or nal:B005_5150 or mnv:MNVI_19880 or mfj:MFLOJ_04280 or mrh:MycrhN_2091 or mshg:MSG_04711

72. Purine-Nucleoside:Phosphate Ribosyltransferase (rxn01684_c), EC 2.4.2.1
   Purine + Ribose 1-phosphate => Nebularine + Phosphate  (cytosol)
   Genes: mtu:Rv3307

73. Acylphosphatase (rxn34191_c), EC 3.6.1.7
   H2O + 1,3-Bisphospho-D-glycerate => Phosphate + H+ + 3-Phosphoglycerate  (cytosol)
   Genes: pecq:AD017_30410 or mit:OCO_36180

74. N-Acetylmuramoyl-Ala amidohydrolase (rxn02875_c), EC 3.5.1.28
   N-Acetylmuramoyl-Ala + H2O <=> N-Acetyl-D-muramoate + L-Alanine  (cytosol)
   Genes: car:cauri_1972 or roc:HF520_02550 or bcx:BCA_1108 or micg:GJV80_20440 or mkn:MKAN_14785 or mchi:AN480_11155 or mul:MUL_4308 or mfun:GXM21_06390

75. UDP-N-acetyl-D-glucosamine:protein-O-beta-N-acetyl-D-glucosaminyl transferase (rxn16520_c), EC 2.4.1.255
   [Protein]-L-serine + UDP-N-acetylglucosamine <=> [Protein]-3-O-(N-acetyl-D-glucosaminyl)-L-serine + UDP  (cytosol)
   Genes: mrm:A7982_07195 or bpdz:BBN53_08670

76. 2-Methyl-3-oxopropanoate:NAD+ oxidoreductase (CoA-propanoylating) (rxn00671_c), EC 1.2.1.27
   3-Oxo-2-methylpropanoate + NAD + CoA <=> NADH + CO2 + Propionyl-CoA  (cytosol)
   Genes: mmi:MMAR_1079

77. (5-L-Glutamyl)-Peptide:Se-Methylselenocysteine 5-Glutamyltransferase (rxn06817_c), EC 2.3.2.2
   Se-Methylselenocysteine + (5-L-Glutamyl)-peptide <=> 5-L-Glutamyl-Se-methylselenocysteine + Peptide  (cytosol)
   Genes: mhad:B586_05195 or amd:AMED_0106

78. gamma-glutamyltranspeptidase family protein (rxn31675_c), EC 2.3.2.2
   Leukotriene C4 + H2O <=> LTD4 + 2-Aminoglutaric acid  (cytosol)
   Genes: mhad:B586_05195 or amd:AMED_0106

79. Gamma Glutamyl Beta Aminopropiononitrile Amidohydrolase (rxn31443_c)
   2-Aminoglutaric acid + H+ + L-3-Cyanoalanine => gamma-Glutamyl-3-aminopropiononitrile + H2O + CO2  (cytosol)
   Genes: mhad:B586_05195 or amd:AMED_0106

80. Atp:L-Selenomethione S-Adenosyltransferase (rxn03264_c), EC 2.5.1.6
   H2O + ATP + Selenomethionine <=> Se-Adenosylselenomethionine + Phosphate + PPi + H+  (cytosol)
   Genes: mjd:JDM601_2302

81. 4a-hydroxytetrahydrobiopterin hydro-lyase (rxn03236_c), EC 4.2.1.96
   4a-Hydroxytetrahydrobiopterin <=> Dihydrobiopterin + H2O  (cytosol)
   Genes: mav:MAV_1299

82. Histidinol dehydrogenase (rxn28381_c), EC 1.1.1.23
   H2O + 2 NAD + L-Histidinol <=> 2 NADH + 3 H+ + L-Histidine  (cytosol)
   Genes: mkn:MKAN_27845

83. 2-dehydro-L-idonate:NADP+ 5-oxidoreductase (rxn15833_c), EC 1.1.1.274
   2-Dehydro-D-galactonate + NADP <=> 2,5-diketo-D-gluconate + NADPH + H+  (cytosol)
   Genes: mshg:MSG_02764 or mfj:MFLOJ_17000

84. Glucose 6-Phosphate Dehydrogenase (G6P-A) (rxn35355_c), EC 1.1.1.49
   NADP + 6-O-phosphonato-alpha-D-glucopyranose <=> NADPH + H+ + 6-phospho-D-glucono-1-5-lactone  (cytosol)
   Genes: mpa:MAP_1176c or mshg:MSG_02762

85. rxn07391 (rxn07391_c)
   beta-Carotene => Isorenieratene + 8 H+  (cytosol)
   Genes: mshg:MSG_01535 or hoh:Hoch_2162

86. GDP-mannose:D-Glc-beta-(1->4)-Glc-alpha-1-diphospho-ditrans,octacis-undecaprenol 3-alpha-mannosyltransferase (rxn16581_c), EC 2.4.1.252
   D-Glc-beta-(1->4)-Glc-alpha-1-diphospho-ditrans,octacis-undecaprenol + GDP-mannose <=> D-Man-alpha-(1->3)-D-Glc-beta-(1->4)-D-Glc-alpha-1-diphospho-ditrans,octacis-undecaprenol + GDP  (cytosol)
   Genes: sya:A6768_08575

87. [enzyme]-S-sulfanylcysteine:tRNA-uridine sulfurtransferase(ATP-hydrolysing) (rxn14132_c), EC 2.8.1.4
   tRNA uridine + C15812 + ATP <=> tRNA containing s2U + C15811 + PPi + AMP  (cytosol)
   Genes: mcz:BN45_60001

88. Glycodeoxycholate amidohydrolase (rxn03094_c), EC 3.5.1.24
   Glycodeoxycholate + H2O <=> Deoxycholate + Glycine  (cytosol)
   Genes: bmr:BMI_I1480

89. Taurodeoxycholate amidohydrolase (rxn03095_c), EC 3.5.1.24
   Taurodeoxycholate + H2O <=> Taurine + Deoxycholate  (cytosol)
   Genes: bmr:BMI_I1480

90. R05617_c (rxn31476_c)
   14 Farnesylfarnesylgeraniol + 37 1-4-Dihydroxy-2-naphthoate <=> 27 CO2 + 14 PPi + 135 H+ + 47 2dmmq7  (cytosol)
   Genes: mhad:B586_19350

91. Os03g0599800 protein (rxn21936_c), EC 5.4.99.30
   UDP-L-arabinofuranose <=> UDP-L-arabinose  (cytosol)
   Genes: msm:MSMEG_6404

92. glutathione-disulfide reductase (rxn34789_c), EC 1.8.1.7
   NADH + H+ + Oxidized glutathione <=> NAD + 2 GSH  (cytosol)
   Genes: mzh:Mzhil_1631

93. Nicotinate Nucleotide Pyrophosphate Phosphoribosyltransferase Carboxylating (rxn31437_c)
   H+ + 5 PRPP + 3 Quinolinate => 13 CO + 6 PPi + 3 Nicotinate ribonucleotide  (cytosol)
   Genes: mmi:MMAR_2393

94. Udp Glucose Nad 6 Oxidoreductase (rxn31394_c)
   H2O + NAD + UDP-glucose => NADH + 4 H+ + UDPglucuronate  (cytosol)
   Genes: mkn:MKAN_17260

95. 4-(phosphonooxy)threonine:NAD oxidoreductase (rxn11663_c), EC 1.1.1.262
   NAD + 4-(Phosphonooxy)-threonine => NADH + CO2 + 3-Amino-2-oxopropyl phosphate  (cytosol)
   Genes: rhj:HZY79_12550

96. Malate Oxidase (rxn20161_c), EC 1.1.3.3
   O2 + L-Malate => H2O2 + Oxaloacetate  (cytosol)
   Genes: mcx:BN42_40839

97. 1.3.1.10-RXN (rxn37889_c), EC 1.3.1.104, 1.3.1.39
   Acyl-[acyl-carrier protein] + NADP <=> trans-2,3-Dehydroacyl-[acyl-carrier protein] + NADPH + H+  (cytosol)
   Genes: caba:SBC2_30110 or lkm:EFP84_19320

98. UDP-glucose:ditrans,octacis-undecaprenyl-phosphate glucose phosphotransferase (rxn16485_c), EC 2.7.8.31
   (2Z,6Z,10Z,14Z,18Z,22Z,26Z,30Z,34E,38E)-3,7,11,15,19,23,27,31,35,39,43-undecamethyltetratetraconta-2,6,10,14,18,22,26,30,34,38,42-undecaen-1-yl phosphate + UDP-glucose <=> alpha-D-Glucopyranosyl-diphospho-ditrans,octacis-undecaprenol + UMP  (cytosol)
   Genes: xar:XB05_07805

99. Alpha-Amylase, Amy3, Putative / 1,4-Alpha-D-Glucan Glucanohydrolase, Putative (rxn31228_c), EC 3.2.1.1
   Starch <=> Dextrin  (cytosol)
   Genes: mkn:MKAN_15865

100. RNA transcription (rna_rxn)
   0.5 CTP + 0.5 UTP + 2 ATP + 0.5 GTP + H2O => RNA transcription + 2 ADP + 2 Phosphate + PPi  (cytosol)

101. mevalonate kinase (gtp) (rxn09615_c)
   Mevalonic acid + GTP <=> 5-phosphomevalonate + GDP + H+  (cytosol)

102. Teichoic acid biosynthesis (teichoicacid_rxn)
   N-Acetyl-beta-D-mannosaminyl-1,4-N-acetyl-D- glucosaminyldiphosphoundecaprenol + CDPglycerol => Teichoic acid + CMP  (cytosol)

103. Gram positive cell wall biosynthesis (GmPos_cellwall)
   1.5 generic peptidoglycan (mass) + 0.05 Teichoic acid => Cell Wall polymer  (cytosol)

104. alcohol dehydrogenase [NAD(P)+] (rxn35957_c), EC 1.1.1.71
   Fenchyl alcohol + NADP + H+ <=> NADPH + (R)-(+)-Citronellal  (cytosol)

105. Aldehyde Dehydrogenase [Nad(P)+] (rxn36479_c), EC 1.2.1.5
   H2O + NADP + (R)-(+)-Citronellal <=> NADPH + Decanoate  (cytosol)

106. Sodium Pump (rxn18910_c), EC 3.6.3.9, 7.2.2.l
   2 K+ [extracellular] + 3 Na+ [extracellular] + H2O [extracellular] + ATP [cytosol] <=> 2 K+ [cytosol] + 3 Na+ [cytosol] + ADP [cytosol] + Phosphate [cytosol] + H+ [cytosol]

107. myristoyl-UDP-glucosyltransferase (monoglucosyl) (rxn10281_c)
   1,2-Diacyl-sn-glycerol ditetradecanoyl + UDP-glucose <=> UDP + Monoglucosyl-1,2 dimyristoylglycerol  (cytosol)

108. myristoyl-UDP-glucosyltransferase (diglucosyl) (rxn10272_c)
   UDP-glucose + Monoglucosyl-1,2 dimyristoylglycerol <=> UDP + Diglucosyl-1,2 dimyristoylglycerol  (cytosol)

109. diacylglycerol kinase (n-C14:0) (rxn08295_c), EC 2.7.1.107
   ATP + 1,2-Diacyl-sn-glycerol ditetradecanoyl <=> 1,2-ditetradecanoyl-sn-glycerol 3-phosphate + ADP  (cytosol)

110. CDP-Diacylglycerol pyrophostatase (n-C14:0) (rxn08200_c), EC 3.6.1.26
   CDP-1,2-ditetradecanoylglycerol + H2O <=> CMP + H+ + 1,2-ditetradecanoyl-sn-glycerol 3-phosphate  (cytosol)

111. diacylglycerol kinase (n-C16:0) (rxn34879_c), EC 2.7.1.107
   1,2-Diacyl-sn-glycerol dihexadecanoyl + ATP <=> ADP + 1,2-dihexadecanoyl-sn-glycerol 3-phosphate  (cytosol)

112. CDP-diacylglycerol synthetase (n-C16:0) (rxn08309_c), EC 2.7.7.41
   CTP + 1,2-dihexadecanoyl-sn-glycerol 3-phosphate <=> PPi + H+ + CDP-1,2-dihexadecanoylglycerol  (cytosol)

113. DNA replication (dna_rxn)
   dATP + 0.5 dCTP + TTP + 0.5 dGTP + 4 ATP + H2O => DNA replication + 4 ADP + 4 Phosphate + PPi  (cytosol)

114. palmitoyl-UDP-glucosyltransferase (monoglucosyl) (rxn10280_c)
   UDP-glucose + 1,2-Diacyl-sn-glycerol dihexadecanoyl <=> UDP + Monoglucosyl-1,2 dipalmitoylglycerol  (cytosol)

115. palmitoyl-UDP-glucosyltransferase (diglucosyl) (rxn10271_c)
   UDP-glucose + Monoglucosyl-1,2 dipalmitoylglycerol <=> UDP + Diglucosyl-1,2 dipalmitoylglycerol  (cytosol)

116. Peptidoglycan synthesis (peptidoglycan_rxn)
   Undecaprenyl-diphospho-N-acetylmuramoyl-(N-acetylglucosamine)-L-alanyl-gamma-D-glutamyl-L-lysyl-D-alanyl-D-alanine + Undecaprenyl-diphospho-N-acetylmuramoyl--N-acetylglucosamine-L-ala-D-glu-meso-2-6-diaminopimeloyl-D-ala-D-ala + 4 ATP + H2O => generic peptidoglycan (mass) + Bactoprenyl diphosphate + 0.5 D-Alanine + 4 ADP + 4 Phosphate  (cytosol)

117. ATP:adenylylsulfate 3'-phosphotransferase (rxn03372_c), EC 2.7.1.25
   Adenylylselenate + ATP <=> 3'-Phosphoadenylylselenate + ADP + H+  (cytosol)
   Genes: alus:STSP2_00020 or rpe:RPE_1761 or gak:X907_0578 or rpc:RPC_4017 or mshg:MSG_03820 or bic:LMTR13_03575 or nmv:NITMOv2_0338 or mshg:MSG_03703

118. Nitrite:(acceptor) oxidoreductase (rxn14173_c), EC 1.7.99.4
   H2O + Nitrite + 2 Cytochrome c3+ <=> Nitrate + 3 H+ + 2 Cytochrome c2+  (cytosol)
   Genes: trb:HB776_14780 or mpa:MAP_2617c or mchi:AN480_07120 or mtuc:J113_12080 or mmal:CKJ54_05895 or cwo:Cwoe_1488

119. Cytochrome C Oxidase (rxn33884_c), EC 1.7.2.1, 1.9.3.1
   O2 + 4 H+ + 4 Cytochrome c2+ <=> 2 H2O + 4 Cytochrome c3+  (cytosol)
   Genes: mtu:Rv2200c or mfj:MFLOJ_18020 or cqf:GBG65_17490 or mkn:MKAN_02865

120. AMP,sulfite:(acceptor) oxidoreductase (rxn13994_c), EC 1.8.99.2
   AMP + 2 Cytochrome c3+ + Selenite <=> 2 Cytochrome c2+ + Adenylylselenate  (cytosol)
   Genes: deo:CAY53_05540 or hals:D7D81_17750